A KEGG organism pathway
Organism: Bacillus sp. WP8 (Prokaryotes > Bacteria > Bacilli > Bacillus)
The steps and any description are KEGG's general ones. This genome's genes are matched to them by orthology.

Reactions:
  Links L-Aspartate 4-semialdehyde and L-2,4-Diaminobutanoate. L-Glutamate + L-Aspartate 4-semialdehyde <=> 2-Oxoglutarate + L-2,4-Diaminobutanoate (R06977, EC 2.6.1.76). Catalysed by diaminobutyrate-2-oxoglutarate transaminase: QR42_05285.
  Links L-2,4-Diaminobutanoate and 1,3-Diaminopropane. L-2,4-Diaminobutanoate <=> 1,3-Diaminopropane + CO2 (R07650, EC 4.1.1.86). Catalysed by L-2,4-diaminobutyrate decarboxylase: QR42_03760, QR42_05290.
  Cadaverine + FADH2 + Oxygen <=> N-Hydroxycadaverine + FAD + H2O (R13598, EC 1.14.13.-). Catalysed by putrescine/cadaverine/1,3-diaminopropane N-hydroxylase: QR42_04850, QR42_05305.

This pathway is Biosynthesis of various siderophores - Bacillus sp. WP8.
KEGG pathway bacw00975
Class: Metabolism > Biosynthesis of other secondary metabolites
